One subsystem of NT5001 (franciscozorrilla/melanie_screen_GEMs), a genome-scale metabolic model of an organism or community that the file does not name: 23 reactions and 24 genes.
The model file names no subsystems; reactions are grouped by the subsystem or pathway that their identifiers have in BiGG, VMH, KEGG or MetaCyc, so a group may be only a fragment of its pathway.

1. Adenylosuccinate synthase, EC 6.3.4.4
   L-Aspartate + GTP + IMP → N6-(1,2-Dicarboxyethyl)-AMP + GDP + 2 H+ + Phosphate  (cytosol)
   Genes: NZ_AP025240_1_2006

2. Adenylsuccinate lyase, EC 4.3.2.2
   N6-(1,2-Dicarboxyethyl)-AMP ⇌ AMP + Fumarate  (cytosol)
   Genes: NZ_AP025240_1_1653

3. Adenylosuccinate lyase, EC 4.3.2.2
   (S)-2-[5-Amino-1-(5-phospho-D-ribosyl)imidazole-4-carboxamido]succinate ⇌ 5-Amino-1-(5-Phospho-D-ribosyl)imidazole-4-carboxamide + Fumarate  (cytosol)
   Genes: NZ_AP025240_1_1653

4. Phosphoribosylaminoimidazolecarboxamide formyltransferase, EC 2.1.2.3
   10-Formyltetrahydrofolate + 5-Amino-1-(5-Phospho-D-ribosyl)imidazole-4-carboxamide ⇌ 5-Formamido-1-(5-phospho-D-ribosyl)imidazole-4-carboxamide + 5,6,7,8-Tetrahydrofolate  (cytosol)
   Genes: NZ_AP025240_1_1719 or NZ_AP025240_1_1807

5. IMP cyclohydrolase, EC 3.5.4.10
   H2O + IMP ⇌ 5-Formamido-1-(5-phospho-D-ribosyl)imidazole-4-carboxamide  (cytosol)
   Genes: NZ_AP025240_1_1719 or NZ_AP025240_1_1807

6. Phosphoribosylglycinamide formyltransferase, EC 2.1.2.2
   10-Formyltetrahydrofolate + N1-(5-Phospho-D-ribosyl)glycinamide ⇌ N2-Formyl-N1-(5-phospho-D-ribosyl)glycinamide + H+ + 5,6,7,8-Tetrahydrofolate  (cytosol)
   Genes: NZ_AP025240_1_1150 or NZ_AP025240_1_2775

7. Phosphoribosylformylglycinamidine synthase, EC 6.3.5.3
   ATP + N2-Formyl-N1-(5-phospho-D-ribosyl)glycinamide + L-Glutamine + H2O → ADP + 2-(Formamido)-N1-(5-phospho-D-ribosyl)acetamidine + L-Glutamate + H+ + Phosphate  (cytosol)
   Genes: NZ_AP025240_1_91

8. Phosphoribosylaminoimidazole synthase, EC 6.3.3.1
   ATP + 2-(Formamido)-N1-(5-phospho-D-ribosyl)acetamidine → ADP + 5-amino-1-(5-phospho-D-ribosyl)imidazole + 2 H+ + Phosphate  (cytosol)
   Genes: NZ_AP025240_1_105

9. Aspartate carbamoyltransferase, EC 2.1.3.2
   L-Aspartate + Carbamoyl phosphate → N-Carbamoyl-L-aspartate + H+ + Phosphate  (cytosol)
   Genes: NZ_AP025240_1_3415 or NZ_AP025240_1_3972 or (NZ_AP025240_1_3415 and NZ_AP025240_1_3416)

10. Dihydroorotase, EC 3.5.2.3
   (S)-Dihydroorotate + H2O ⇌ N-Carbamoyl-L-aspartate + H+  (cytosol)
   Genes: NZ_AP025240_1_2160 or NZ_AP025240_1_3972

11. CTP synthase (glutamine), EC 6.3.4.2
   ATP + L-Glutamine + H2O + UTP → ADP + CTP + L-Glutamate + 2 H+ + Phosphate  (cytosol)
   Genes: NZ_AP025240_1_3429

12. Dihydroorotic acid (menaquinone-8)
   (S)-Dihydroorotate + Menaquinone 8 → Menaquinol 8 + Orotate  (cytosol)
   Genes: NZ_AP025240_1_3384 or (NZ_AP025240_1_3383 and NZ_AP025240_1_3384)

13. Orotate phosphoribosyltransferase, EC 2.4.2.10
   Orotidine 5'-phosphate + Diphosphate ⇌ Orotate + 5-Phospho-alpha-D-ribose 1-diphosphate  (cytosol)
   Genes: NZ_AP025240_1_977

14. Glutamine phosphoribosyldiphosphate amidotransferase, EC 2.4.2.14
   L-Glutamine + H2O + 5-Phospho-alpha-D-ribose 1-diphosphate → L-Glutamate + Diphosphate + 5-Phospho-beta-D-ribosylamine  (cytosol)
   Genes: NZ_AP025240_1_3788 or NZ_AP025240_1_3974

15. Phosphoribosylglycinamide synthase, EC 6.3.4.13
   ATP + Glycine + 5-Phospho-beta-D-ribosylamine ⇌ ADP + N1-(5-Phospho-D-ribosyl)glycinamide + H+ + Phosphate  (cytosol)
   Genes: NZ_AP025240_1_1196

16. GAR transformylase-T, EC 2.1.2.-
   ATP + Formate + N1-(5-Phospho-D-ribosyl)glycinamide → ADP + N2-Formyl-N1-(5-phospho-D-ribosyl)glycinamide + H+ + Phosphate  (cytosol)
   Genes: NZ_AP025240_1_2775

17. Dihydoorotic acid dehydrogenase  irreversible, EC 1.3.99.11
   (S)-Dihydroorotate + O2 → Hydrogen peroxide + Orotate  (cytosol)
   Genes: NZ_AP025240_1_3384

18. IMP dehydrogenase, EC 1.1.1.205
   H2O + IMP + NAD+ → H+ + NADH + Xanthosine 5'-phosphate  (cytosol)
   Genes: NZ_AP025240_1_489

19. GMP synthase, EC 6.3.5.2
   ATP + Ammonium + Xanthosine 5'-phosphate → AMP + GMP + 2 H+ + Diphosphate  (cytosol)
   Genes: NZ_AP025240_1_3553

20. Guanylate kinase  GMPdATP, EC 2.7.4.8
   DATP + GMP ⇌ DADP + GDP  (cytosol)
   Genes: NZ_AP025240_1_1672

21. GMP synthase, EC 6.3.5.2
   ATP + L-Glutamine + H2O + Xanthosine 5'-phosphate → AMP + L-Glutamate + GMP + 2 H+ + Diphosphate  (cytosol)
   Genes: NZ_AP025240_1_3553

22. Orotidine-5'-phosphate decarboxylase, EC 4.1.1.23
   H+ + Orotidine 5'-phosphate → CO2 + UMP  (cytosol)
   Genes: NZ_AP025240_1_107

23. Phosphoribosylaminoimidazolesuccinocarboxamide synthase, EC 6.3.2.6
   5-amino-1-(5-phospho-D-ribosyl)imidazole-4-carboxylate + L-Aspartate + ATP → (S)-2-[5-Amino-1-(5-phospho-D-ribosyl)imidazole-4-carboxamido]succinate + ADP + H+ + Phosphate  (cytosol)
   Genes: NZ_AP025240_1_2535

Subsystem: Purine and Pyrimidine Biosynthesis